Benzoate degradation in Enterococcus faecalis TX0312
Subsystem of AGORA2 Enterococcus faecalis TX0312, a genome-scale metabolic model of Enterococcus faecalis TX0312, version 2.01. It holds 3 reactions and 2 genes.

reaction | equation | compartment | EC | gene rule | PMID
2HMCOXT: 4-oxalocrotonate tautomerase | 2-Hydroxymuconate <=> 4-Oxalocrotonate | cytosol | 5.3.2.6 | HMPREF9508_RS08950 | -
OXALCDCL: 4-Oxalocrotonate decarboxylase | H2O + H+ + 4-Oxalocrotonate <=> 4-Hydroxy-2-oxopentanoate + CO2 | cytosol | - | WP_002355939.1 | -
HPPBZCL: 4-hydroxy-3-polyprenylbenzoate carboxy-lyase | 2-Polyprenylphenol + CO2 <=> 4-Hydroxy-3-polyprenylbenzoate + H+ | cytosol | - | WP_002355939.1 | -

Genes: HMPREF9508_RS08950, WP_002355939.1